Pathway: Amino sugar and nucleotide sugar metabolism - Chlamydia pecorum E58
KEGG pathway cpm00520
Organism: Chlamydia pecorum E58 (Prokaryotes > Bacteria > Chlamydiota > Chlamydia)
Projected from a reference pathway through KEGG orthologs, so not all of it need apply to this organism.
Class: Metabolism > Glycan biosynthesis and metabolism

UDP-MurNAc biosynthesis, Fru-6P => UDP-MurNAc (module M00995, complete in this genome)
1. D-Fructose 6-phosphate => D-Glucosamine 6-phosphate. L-Glutamine + D-Fructose 6-phosphate <=> L-Glutamate + D-Glucosamine 6-phosphate (R00768, EC 2.6.1.16). Catalysed by glutamine---fructose-6-phosphate transaminase (isomerizing): glmS (G5S_0066).
2. D-Glucosamine 6-phosphate <=> alpha-D-Glucosamine 1-phosphate. alpha-D-Glucosamine 1-phosphate <=> D-Glucosamine 6-phosphate (R02060, EC 5.4.2.10). Catalysed by phosphoglucosamine mutase: glmM (G5S_0067).
3. alpha-D-Glucosamine 1-phosphate => N-Acetyl-alpha-D-glucosamine 1-phosphate. Acetyl-CoA + alpha-D-Glucosamine 1-phosphate <=> CoA + N-Acetyl-alpha-D-glucosamine 1-phosphate (R05332, EC 2.3.1.157). Catalysed by bifunctional UDP-N-acetylglucosamine pyrophosphorylase / glucosamine-1-phosphate N-acetyltransferase: grad (G5S_0292).
4. N-Acetyl-alpha-D-glucosamine 1-phosphate => UDP-N-acetyl-alpha-D-glucosamine. UTP + N-Acetyl-alpha-D-glucosamine 1-phosphate <=> Diphosphate + UDP-N-acetyl-alpha-D-glucosamine (R00416, EC 2.7.7.23). Catalysed by UDP-N-acetylglucosamine/UDP-N-acetylgalactosamine diphosphorylase: G5S_0185; bifunctional UDP-N-acetylglucosamine pyrophosphorylase / glucosamine-1-phosphate N-acetyltransferase: grad.
5. UDP-N-acetyl-alpha-D-glucosamine => UDP-N-acetyl-3-(1-carboxyvinyl)-D-glucosamine. Phosphoenolpyruvate + UDP-N-acetyl-alpha-D-glucosamine <=> UDP-N-acetyl-3-(1-carboxyvinyl)-D-glucosamine + Orthophosphate (R00660, EC 2.5.1.7). Catalysed by UDP-N-acetylglucosamine 1-carboxyvinyltransferase: murA (G5S_0488).
6. UDP-N-acetyl-3-(1-carboxyvinyl)-D-glucosamine => UDP-N-acetylmuramate. UDP-N-acetylmuramate + NAD+ <=> UDP-N-acetyl-3-(1-carboxyvinyl)-D-glucosamine + NADH + H+ (R03191, EC 1.3.1.98). Catalysed by UDP-N-acetylmuramate dehydrogenase: murB (G5S_0048). Alternatively: UDP-N-acetylmuramate + NADP+ <=> UDP-N-acetyl-3-(1-carboxyvinyl)-D-glucosamine + NADPH + H+ (R03192, EC 1.3.1.98). Catalysed by UDP-N-acetylmuramate dehydrogenase: murB.

Further reactions
  N-Acetyl-alpha-D-galactosamine 1-phosphate <=> UDP-N-acetyl-D-galactosamine. UTP + N-Acetyl-alpha-D-galactosamine 1-phosphate <=> Diphosphate + UDP-N-acetyl-D-galactosamine (R10183, EC 2.7.7.83). Catalysed by UDP-N-acetylglucosamine/UDP-N-acetylgalactosamine diphosphorylase: G5S_0185.
  D-Mannose 6-phosphate <=> D-Mannose 1-phosphate (R01818, EC 5.4.2.8). Catalysed by phosphomannomutase: G5S_0682.
  alpha-D-Glucose 6-phosphate <=> beta-D-Fructose 6-phosphate (R02740, EC 5.3.1.9). Catalysed by glucose-6-phosphate isomerase: pgi (G5S_0002).
  alpha-D-Glucose 6-phosphate <=> D-Fructose 6-phosphate (R13199, EC 5.3.1.9). Catalysed by glucose-6-phosphate isomerase: pgi.
  D-Glucose 1-phosphate <=> ADP-glucose. ATP + D-Glucose 1-phosphate <=> Diphosphate + ADP-glucose (R00948, EC 2.7.7.27). Catalysed by glucose-1-phosphate adenylyltransferase: G5S_0442.

Modules complete in this genome
  UDP-GlcNAc biosynthesis, prokaryotes, Fru-6P => UDP-GlcNAc (M00909)
  UDP-MurNAc biosynthesis, Fru-6P => UDP-MurNAc (M00995)
